One subsystem of Path2Models BMID000000140349, a genome-scale metabolic model of Neisseria meningitidis (strain alpha14): 31 reactions and 38 genes.
The model assigns no subsystems; reactions are grouped by the KEGG pathway of their KEGG reaction, so a group may be only a fragment of its pathway. Arrows are two-way because the pipeline did not curate directions.

reaction | equation | compartment | EC | gene rule | PMID
L-serine hydro-lyase [adding 1-C-(indol-3-yl)glycerol 3-phosphate; L-tryptophan and glyceraldehyde-3-phosphate-forming] | H2O + D-glyceraldehyde 3-phosphate + L-tryptophan zwitterion <=> L-serine + (1S,2R)-1-C-(indol-3-yl)glycerol 3-phosphate(2-) | intracellular | 4.2.1.20 | NMO_0564 or NMO_0591 or MetaCyc_GJMX_562_MONOMER or MetaCyc_GJMX_588_MONOMER | -
(1S,2R)-1-C-(indol-3-yl)glycerol 3-phosphate D-glyceraldehyde-3-phosphate-lyase | indole + D-glyceraldehyde 3-phosphate <=> (1S,2R)-1-C-(indol-3-yl)glycerol 3-phosphate(2-) | intracellular | 4.1.2.8, 4.2.1.20 | NMO_0564 or MetaCyc_GJMX_562_MONOMER or MetaCyc_GJMX_588_MONOMER | -
1-(2-Carboxyphenylamino)-1-deoxy-D-ribulose-5-phosphate carboxy-lyase(cyclizing) | H(+) + 1-(2-carboxylatophenylamino)-1-deoxy-D-ribulose 5-phosphate(3-) <=> CO(2) + H2O + (1S,2R)-1-C-(indol-3-yl)glycerol 3-phosphate(2-) | intracellular | 4.1.1.48 | NMO_1764 or MetaCyc_GJMX_1764_MONOMER | -
prephenate hydro-lyase (decarboxylating; phenylpyruvate-forming) | H(+) + prephenate <=> CO(2) + H2O + keto-phenylpyruvate | intracellular | 1.3.1.12, 4.2.1.51, 4.2.1.91 | NMO_1595 or MetaCyc_GJMX_1591_MONOMER | -
L-arogenate hydro-lyase (decarboxylating; L-phenylalanine-forming) | H(+) + L-arogenate(1-) <=> CO(2) + H2O + L-phenylalanine | intracellular | 4.2.1.51, 4.2.1.91 | NMO_1595 | -
Prephenate:NAD+ oxidoreductase(decarboxylating) | prephenate + NAD(+) <=> NADH(2-) + CO(2) + 3-(4-hydroxyphenyl)pyruvate | intracellular | 1.3.1.12, 1.3.1.43, 1.3.1.52 | NMO_1600 or MetaCyc_GJMX_1596_MONOMER | -
L-tyrosine:2-oxoglutarate aminotransferase | 2-oxoglutarate + L-tyrosine zwitterion <=> 3-(4-hydroxyphenyl)pyruvate + L-glutamate | intracellular | 2.6.1.1, 2.6.1.5, 2.6.1.57, 2.6.1.9 | NMO_0422 or NMO_1410 or NMO_1497 | -
Prephenate:NADP+ oxidoreductase(decarboxylating) | CO(2) + 3-(4-hydroxyphenyl)pyruvate + NADPH <=> NADP(+) + prephenate | intracellular | 1.3.1.13, 1.3.1.43 | NMO_1600 | -
Shikimate:NADP+ 3-oxidoreductase | H(+) + NADPH + 3-Dehydroshikimate <=> NADP(+) + shikimate | intracellular | 1.1.1.25, 1.1.1.282 | NMO_1682 or MetaCyc_GJMX_1677_MONOMER | -
ATP:shikimate 3-phosphotransferase | H(+) + 3-phosphoshikimate + ADP <=> ATP + shikimate | intracellular | 2.7.1.71 | NMO_0365 or MetaCyc_GJMX_368_MONOMER | -
Shikimate:pyrroloquinoline-quinone 3-oxidoreductase | 3-Dehydroshikimate + pyrroloquinoline quinol(3-) <=> pyrroloquinoline quinone + shikimate | intracellular | 1.1.5.8, 1.1.99.25 | NMO_1682 | -
shikimate:NAD+ 3-oxidoreductase | H(+) + NADH(2-) + 3-Dehydroshikimate <=> shikimate + NAD(+) | intracellular | 1.1.1.-, 1.1.1.25, 1.1.1.282 | NMO_1682 | -
L-phenylalanine:NAD+ oxidoreductase (deaminating) | H2O + NAD(+) + L-phenylalanine <=> H(+) + NADH(2-) + NH4(+) + keto-phenylpyruvate | intracellular | 1.4.1.20, 1.4.1.9 | NMO_0422 or NMO_1410 or NMO_1497 | -
chorismate pyruvate-lyase (amino-accepting; anthranilate-forming) | H(+) + anthranilate + H2O + pyruvate <=> NH4(+) + chorismate(2-) | intracellular | 4.1.3.27 | NMO_0865 or NMO_0952 | -
5-O-(1-Carboxyvinyl)-3-phosphoshikimate phosphate-lyase (chorismate-forming) | chorismate(2-) + phosphate <=> 5-O-(1-carboxylatovinyl)-3-phosphonatoshikimate | intracellular | 4.2.3.5 | NMO_1499 or MetaCyc_GJMX_1496_MONOMER | -
Phosphoenolpyruvate:3-phosphoshikimate 5-O-(1-carboxyvinyl)-transferase | 3-phosphoshikimate + phosphoenolpyruvate <=> 5-O-(1-carboxylatovinyl)-3-phosphonatoshikimate + phosphate | intracellular | 2.5.1.19 | NMO_1264 or MetaCyc_GJMX_1251_MONOMER | -
Chorismate pyruvate-lyase (amino-accepting) | H(+) + anthranilate + pyruvate + L-glutamate <=> chorismate(2-) + L-glutamine zwitterion | intracellular | 4.1.3.27 | NMO_0865 or NMO_0952 or MetaCyc_GJMX_870_MONOMER or MetaCyc_GJMX_951_MONOMER | -
Chorismate pyruvatemutase | chorismate(2-) <=> prephenate | intracellular | 5.4.99.5 | NMO_1595 or MetaCyc_GJMX_1591_MONOMER | -
L-arogenate:2-oxoglutarate aminotransferase | oxaloacetate + L-arogenate(1-) <=> L-aspartate(1-) + prephenate | intracellular | 2.6.1.57, 2.6.1.78 | NMO_1497 | -
L-arogenate:2-oxoglutarate aminotransferase | 2-oxoglutarate + L-arogenate(1-) <=> prephenate + L-glutamate | intracellular | 2.6.1.79 | NMO_1497 | -
L-Phenylalanine:2-oxoglutarate aminotransferase | 2-oxoglutarate + L-phenylalanine <=> keto-phenylpyruvate + L-glutamate | intracellular | 2.6.1.1, 2.6.1.24, 2.6.1.42, 2.6.1.5, 2.6.1.57, 2.6.1.58, 2.6.1.60, 2.6.1.7, 2.6.1.9 | NMO_1497 or NMO_1410 or NMO_0422 or MetaCyc_GJMX_424_MONOMER or MetaCyc_GJMX_1290_MONOMER or MetaCyc_GJMX_1494_MONOMER | -
L-Phenylalanine:oxygen oxidoreductase (deaminating) | H2O + dioxygen + L-phenylalanine <=> NH4(+) + keto-phenylpyruvate + hydrogen peroxide | intracellular | 1.4.3.2 | NMO_0422 or NMO_1410 or NMO_1497 | -
L-Tyrosine:oxygen oxidoreductase (deaminating) | H(+) + H2O + dioxygen + L-tyrosine zwitterion <=> H(+) + NH4(+) + 3-(4-hydroxyphenyl)pyruvate + hydrogen peroxide | intracellular | 1.4.3.2 | NMO_0422 or NMO_1410 or NMO_1497 | -
L-tyrosine:pyruvate aminotransferase | pyruvate + L-tyrosine zwitterion <=> 3-(4-hydroxyphenyl)pyruvate + L-alanine zwitterion | intracellular | 2.6.1.58 | NMO_0422 or NMO_1410 or NMO_1497 | -
L-phenylalanine:pyruvate aminotransferase | pyruvate + L-phenylalanine <=> keto-phenylpyruvate + L-alanine zwitterion | intracellular | 2.6.1.58 | NMO_0422 or NMO_1410 or NMO_1497 | -
L-serine hydro-lyase (adding indole; L-tryptophan-forming) | H2O + L-tryptophan zwitterion <=> indole + L-serine | intracellular | 4.2.1.122, 4.2.1.20 | NMO_0591 or NMO_0564 or MetaCyc_GJMX_562_MONOMER or MetaCyc_GJMX_588_MONOMER | -
Phosphoenolpyruvate:D-erythrose-4-phosphate C-(1-carboxyvinyl)transferase (phosphate hydrolysing, 2-carboxy-2-oxoethyl-forming) | H2O + D-erythrose 4-phosphate(2-) + phosphoenolpyruvate <=> 7-phospho-2-dehydro-3-deoxy-D-arabino-heptonate + phosphate | intracellular | 2.5.1.54, 4.1.2.15 | NMO_1733 or MetaCyc_GJMX_1730_MONOMER | -
2-Dehydro-3-deoxy-D-arabino-heptonate 7-phosphate phosphate-lyase (cyclyzing) | (-)-3-dehydroquinate + phosphate <=> 7-phospho-2-dehydro-3-deoxy-D-arabino-heptonate | intracellular | 4.2.3.4, 4.6.1.3 | NMO_0364 or MetaCyc_GJMX_367_MONOMER | -
N-(5-Phospho-D-ribosyl)anthranilate:pyrophosphate phosphoribosyl-transferase | anthranilate + 5-phosphoribosyl diphosphate <=> diphosphate(3-) + N-(5-phosphonato-beta-D-ribosyl)anthranilate | intracellular | 2.4.2.18 | NMO_0866 or MetaCyc_GJMX_871_MONOMER | -
N-(5-Phospho-beta-D-ribosyl)anthranilate ketol-isomerase | N-(5-phosphonato-beta-D-ribosyl)anthranilate <=> 1-(2-carboxylatophenylamino)-1-deoxy-D-ribulose 5-phosphate(3-) | intracellular | 5.3.1.24 | NMO_0580 or MetaCyc_GJMX_577_MONOMER | -
3-Dehydroquinate hydro-lyase | H2O + 3-Dehydroshikimate <=> (-)-3-dehydroquinate | intracellular | 4.2.1.10 | NMO_1279 or MetaCyc_GJMX_1266_MONOMER | -

Genes: NMO_0564, NMO_0591, MetaCyc_GJMX_562_MONOMER, MetaCyc_GJMX_588_MONOMER, NMO_0422, NMO_1410, NMO_1497, MetaCyc_GJMX_424_MONOMER, MetaCyc_GJMX_1290_MONOMER, MetaCyc_GJMX_1494_MONOMER, NMO_1733, MetaCyc_GJMX_1730_MONOMER, NMO_1499, MetaCyc_GJMX_1496_MONOMER, NMO_1764, MetaCyc_GJMX_1764_MONOMER, NMO_0580, MetaCyc_GJMX_577_MONOMER, NMO_0866, MetaCyc_GJMX_871_MONOMER, NMO_0865, NMO_0952, MetaCyc_GJMX_870_MONOMER, MetaCyc_GJMX_951_MONOMER, NMO_1595, MetaCyc_GJMX_1591_MONOMER, NMO_1600, MetaCyc_GJMX_1596_MONOMER, NMO_1264, MetaCyc_GJMX_1251_MONOMER, NMO_0365, MetaCyc_GJMX_368_MONOMER, NMO_1682, MetaCyc_GJMX_1677_MONOMER, NMO_1279, MetaCyc_GJMX_1266_MONOMER, NMO_0364, MetaCyc_GJMX_367_MONOMER

Subsystem: Phenylalanine, tyrosine and tryptophan biosynthesis